KBase model GCF_000143165.1: Riboflavin metabolism
Organism: Dehalogenimonas lykanthroporepellens BL-DC-9
9 reactions and 5 genes.
The model file names no subsystems; reactions are grouped by the subsystem or pathway that their identifiers have in BiGG, VMH, KEGG or MetaCyc, so a group may be only a fragment of its pathway.

reaction | equation | compartment | EC | gene rule | PMID
D-ribulose 5-phosphate formate-lyase (L-3,4-dihydroxybutan-2-one 4-phosphate-forming) | D-Ribulose5-phosphate => Formate + H+ + 3-4-dihydroxy-2-butanone4-phosphate | cytosol | 4.1.99.12 | DEHLY_RS02555 | -
5-amino-6-(D-ribitylamino)uracil butanedionetransferase | 4--1-D-Ribitylamino-5-aminouracil + 3-4-dihydroxy-2-butanone4-phosphate <=> 2 H2O + Phosphate + H+ + 6-7-Dimethyl-8--1-D-ribityllumazine | cytosol | 2.5.1.78 | DEHLY_RS02550 | -
6,7-Dimethyl-8-(1-D-ribityl)lumazine:6,7-dimethyl-8-(1-D-ribityl)lumazine 2,3-butanediyltransferase | H+ + 2 6-7-Dimethyl-8--1-D-ribityllumazine => Riboflavin + 4--1-D-Ribitylamino-5-aminouracil | cytosol | 2.5.1.9 | DEHLY_RS02560 | -
ATP:riboflavin 5'-phosphotransferase | ATP + Riboflavin <=> ADP + FMN + H+ | cytosol | 2.7.1.26 | DEHLY_RS03720 | -
ATP:FMN adenylyltransferase | ATP + FMN => PPi + FAD | cytosol | 2.7.7.2 | DEHLY_RS03720 | -
GTP 7,8-8,9-dihydrolase (diphosphate-forming) | 3 H2O + GTP => PPi + Formate + 3 H+ + 2,5-Diamino-6-(5'-phosphoribosylamino)-4-pyrimidineone | cytosol | 3.5.4.25 | DEHLY_RS02555 | -
2,5-Diamino-6-hydroxy-4-(5-phosphoribosylamino)-pyrimidine 2-aminohydrolase | H2O + H+ + 2,5-Diamino-6-(5'-phosphoribosylamino)-4-pyrimidineone => NH3 + 5-Amino-6--5-phosphoribosylaminouracil | cytosol | 3.5.4.26 | DEHLY_RS02565 | -
5-amino-6-(5-phosphoribitylamino)uracil:NADP+ 1'-oxidoreductase | NADP + 5-Amino-6--5-phosphoribitylaminouracil <=> NADPH + H+ + 5-Amino-6--5-phosphoribosylaminouracil | cytosol | 1.1.1.193 | DEHLY_RS02565 | -
pyrimidine phosphatase | H2O + 5-Amino-6--5-phosphoribitylaminouracil => Phosphate + 4--1-D-Ribitylamino-5-aminouracil | cytosol | 3.1.3.-, 3.1.3.104 | - | -